Model Exported from COBRA Toolbox (emilpaulitz/PCM): MetaCyc:1,4-dihydroxy-2-naphthoate biosynthesis II (plants)
Organism: an organism or community that the file does not name
10 reactions and 2 genes.

reaction | equation | compartment | EC | gene rule | PMID
4-(2-carboxyphenyl)-4-oxobutanoyl-CoA dehydratase (cyclizing) | 2-Succinylbenzoyl-CoA -> H2O, water + 1,4-Dihydroxy-2-naphthoyl-CoA | chloroplast | - | - | -
1,4-dihydroxy-2-naphthoyl-CoA hydrolase | H2O, water + 1,4-Dihydroxy-2-naphthoyl-CoA -> 4 H+, proton + 1,4-Dihydroxy-2-naphthoate + Coenzyme A | chloroplast | - | - | -
chorismate hydroxymutase | 2 H+, proton + Chorismate -> Isochorismate | chloroplast | - | ATws_4_1G27610 | -
chorismate hydroxymutase (reversible) | Isochorismate -> 2 H+, proton + Chorismate | chloroplast | - | ATws_4_1G27610 | -
chorismate hydroxymutase | 2 H+, proton + Chorismate -> Isochorismate | chloroplast | - | ATws_4_1G67420 | -
chorismate hydroxymutase (reversible) | Isochorismate -> 2 H+, proton + Chorismate | chloroplast | - | ATws_4_1G67420 | -
1,4-dihydroxy-2-naphthoyl-CoA hydrolase (reversible) | 4 H+, proton + 1,4-Dihydroxy-2-naphthoate + Coenzyme A -> H2O, water + 1,4-Dihydroxy-2-naphthoyl-CoA | chloroplast | - | - | -
2-succinyl-5-enolpyruvyl-6-hydroxy-3-cyclohexene-1-carboxylate synthase | alpha-Ketoglutarate, 2-Oxoglutarate + 2 H+, proton + Isochorismate -> 2-Succinyl-5-enolpyruvyl-6-hydroxy-3-cyclohexene-1-carboxylate + CO2, carbon dioxide | chloroplast | - | - | -
2-succinyl-6-hydroxy-2,4-cyclohexadiene-1-carboxylate synthase | 2-Succinyl-5-enolpyruvyl-6-hydroxy-3-cyclohexene-1-carboxylate -> Pyruvate + H+, proton + (1R,6R)-6-Hydroxy-2-succinylcyclohexa-2,4-diene-1-carboxylate | chloroplast | - | - | -
(1R,6R)-6-hydroxy-2-succinylcyclohexa-2,4-diene-1-carboxylate hydrolyase (2-succinylbenzoate-forming) | (1R,6R)-6-Hydroxy-2-succinylcyclohexa-2,4-diene-1-carboxylate -> H2O, water + 2-Succinylbenzoate | chloroplast | - | - | -

Genes: ATws_4_1G27610, ATws_4_1G67420